AGORA2 Lactobacillus delbrueckii subsp bulgaricus 2038: Peptide metabolism
Organism: Lactobacillus delbrueckii subsp bulgaricus 2038
18 reactions and 3 genes.
Reactions are grouped by the subsystem they have in other AGORA2 strains.

- L-alanyl-L-aspartate + H2O <=> L-alanine + L-aspartate in the cytoplasm. Hydrolysis of L-alanyl-L-aspartate (EC 3.4.11.23), encoded by LBU_RS02360 or LBU_RS06525 or LBU_RS06530. MetaNetX MNXR63966.
- L-alanyl-L-glutamine + H2O <=> L-alanine + L-glutamine in the cytoplasm. Hydrolysis of L-alanyl-L-glutamine (EC 3.4.11.23), encoded by LBU_RS02360 or LBU_RS06530 or LBU_RS06525. MetaNetX MNXR63967.
- L-alanyl-L-glutamate + H2O <=> L-alanine + L-glutamate in the cytoplasm. Hydrolysis of L-alanyl-L-glutamate (EC 3.4.11.23), encoded by LBU_RS02360 or LBU_RS06525 or LBU_RS06530. MetaNetX MNXR46338.
- L-alanylglycine + H2O <=> L-alanine + Glycine in the cytoplasm. Hydrolysis of L-alanylglycine (EC 3.4.11.23), encoded by LBU_RS02360 or LBU_RS06530 or LBU_RS06525. MetaNetX MNXR63968.
- L-alanyl-L-histidine + H2O <=> L-alanine + L-histidine in the cytoplasm. Hydrolysis of L-alanyl-L-histidine (EC 3.4.11.23), encoded by LBU_RS02360 or LBU_RS06530 or LBU_RS06525. MetaNetX MNXR63969.
- L-alanyl-L-leucine + H2O <=> L-alanine + L-leucine in the cytoplasm. Hydrolysis of L-alanyl-L-leucine (EC 3.4.11.23), encoded by LBU_RS02360 or LBU_RS06530 or LBU_RS06525. MetaNetX MNXR14387.
- L-alanyl-L-threonine + H2O <=> L-alanine + L-threonine in the cytoplasm. Hydrolysis of L-alanyl-L-threonine (EC 3.4.11.23), encoded by LBU_RS02360 or LBU_RS06530 or LBU_RS06525. MetaNetX MNXR80879.
- H2O + L-methionyl-L-alanine <=> L-alanine + L-methionine in the cytoplasm. Hydrolysis of L-methionyl-L-alanine (EC 3.4.11.23), encoded by LBU_RS02360 or LBU_RS06525 or LBU_RS06530. MetaNetX MNXR80876.
- Glycyl-L-methionine + H2O <=> Glycine + L-methionine in the cytoplasm. Hydrolysis of Glycyl-L-methionine (EC 3.4.11.23), encoded by LBU_RS02360 or LBU_RS06525 or LBU_RS06530. MetaNetX MNXR63965.
- Glycyl-L-asparagine + H2O <=> L-asparagine + Glycine in the cytoplasm. Hydrolysis of Glycyl-L-asparagine (EC 3.4.11.23), encoded by LBU_RS02360 or LBU_RS06525 or LBU_RS06530. MetaNetX MNXR63971.
- Glycyl-L-aspartate + H2O <=> L-aspartate + Glycine in the cytoplasm. Hydrolysis of Glycyl-L-aspartate (EC 3.4.11.23), encoded by LBU_RS02360 or LBU_RS06525 or LBU_RS06530. MetaNetX MNXR63975.
- Glycyl-L-glutamine + H2O <=> L-glutamine + Glycine in the cytoplasm. Hydrolysis of Glycyl-L-glutamine (EC 3.4.11.23), encoded by LBU_RS02360 or LBU_RS06530 or LBU_RS06525. MetaNetX MNXR63972.
- Glycyl-L-glutamate + H2O <=> L-glutamate + Glycine in the cytoplasm. Hydrolysis of Glycyl-L-glutamate (EC 3.4.11.23), encoded by LBU_RS02360 or LBU_RS06530 or LBU_RS06525. MetaNetX MNXR63973.
- Glycylleucine + H2O <=> Glycine + L-leucine in the cytoplasm. Hydrolysis of Glycylleucine (EC 3.4.11.2), encoded by LBU_RS02360 or LBU_RS06525 or LBU_RS06530. MetaNetX MNXR100349.
- Glycylphenylalanine + H2O <=> Glycine + L-phenylalanine in the cytoplasm. Hydrolysis of Glycylphenylalanine (EC 3.4.11.2), encoded by LBU_RS02360 or LBU_RS06525 or LBU_RS06530. MetaNetX MNXR100357.
- Glycylproline + H2O <=> Glycine + L-proline in the cytoplasm. Hydrolysis of Prolylglycine (EC 3.4.13.18), encoded by LBU_RS02360 or LBU_RS06525 or LBU_RS06530. MetaNetX MNXR100360.
- Glycyl-L-tyrosine + H2O <=> Glycine + L-tyrosine in the cytoplasm. Hydrolysis of Glycyl-L-tyrosine (EC 3.4.11.23), encoded by LBU_RS02360 or LBU_RS06530 or LBU_RS06525. MetaNetX MNXR29607.
- Gly-Cys + H2O => L-cysteine + Glycine in the cytoplasm. Gly-Cys aminopeptidase, encoded by LBU_RS02360 or LBU_RS06525 or LBU_RS06530. MetaNetX MNXR29604.